A KEGG organism pathway
Organism: Bifidobacterium bifidum PRL2010 (Prokaryotes > Bacteria > Actinomycetota > Bifidobacterium)
The steps and any description are KEGG's general ones. This genome's genes are matched to them by orthology.

Genes
  iscS (BBPR_0602): IscS Cysteine desulfurase [K04487; EC 2.8.1.7]
  thiS (BBPR_1770): ThiS protein [K03154]

The pathway described above: Sulfur relay system - Bifidobacterium bifidum PRL2010
KEGG pathway bbp04122
Class: Genetic Information Processing > Folding, sorting and degradation
